Nitrogen metabolism in an organism or community that the file does not name
Subsystem of SRR9206203.asm1 (Gibbons-Lab/2021_microbiome_course_data), a genome-scale metabolic model of an organism or community that the file does not name. It holds 12 reactions and 11 genes.
The model file names no subsystems; reactions are grouped by the subsystem or pathway that their identifiers have in BiGG, VMH, KEGG or MetaCyc, so a group may be only a fragment of its pathway.

- Agmatine + H2O => N-Carbamoylputrescine + Ammonium in the cytosol. Agmatine deaminase (EC 3.5.3.12), encoded by k141_157_140.
- N-Carbamoylputrescine + 2 H2O + H+ => Bicarbonate + Ammonium + Putrescine in the cytosol. N-carbamoylputrescine amidohydrolase, encoded by k141_157_141.
- Allantoin + H2O => Allantoate + H+ in the cytosol. Allantoinase (EC 3.5.2.5), encoded by k141_462_27.
- CO2 + 5,10-Methylenetetrahydrofolate + NADH + Ammonium => Glycine + NAD+ + 5,6,7,8-Tetrahydrofolate in the cytosol. Glycine cleavage system, cytosol (EC 1.4.4.2, 1.8.1.4, 2.1.2.10), encoded by k141_513_6.
- H+ + NADH + 2 Nitric oxide => H2O + Nitrous oxide + NAD+ in the cytosol. NADH:flavorubredoxin oxidoreductase (EC 1.7.1.14), encoded by k141_472_12 or (k141_373_31 and k141_472_12).
- H+ + Nitrous oxide + NADH => H2O + Nitrogen + NAD+ in the cytosol. Nitrous oxide reductase (nadh) (EC 1.7.99.6), encoded by k141_170_120.
- 5 H+ + 3 NADPH + Nitrite => 2 H2O + 3 NADP+ + Ammonium in the cytosol. Nitrite Reductase (NADPH) (EC 1.7.1.4), encoded by k141_433_7.
- 2 H+ [periplasm] + Nitrite [periplasm] + 3 Ubiquinol-8 [cytosol] => 2 H2O [periplasm] + Ammonium [periplasm] + 3 Ubiquinone-8 [cytosol]. Nitrite Reductase (Ubiquinole-8, periplasm), encoded by k141_201_93.
- 2 H+ [periplasm] + 3 Menaquinol 8 [cytosol] + Nitrite [periplasm] => 2 H2O [periplasm] + 3 Menaquinone 8 [cytosol] + Ammonium [periplasm]. Nitrite Reductase (Menaquinole-8, periplasm), encoded by k141_201_93.
- H2O + 2 H+ + (-)-Ureidoglycolate => CO2 + Glyoxylate + 2 Ammonium in the cytosol. Ureidoglycolate hydrolase (EC 3.5.1.116, 3.5.3.19), no gene assigned.
- L-Glutamate + H2O + NAD+ <=> 2-Oxoglutarate + 2 H+ + NADH + Ammonia in the cytosol. Glutamate dehydrogenase (NAD) (EC 1.4.1.2, 1.4.1.3, 1.4.1.4), encoded by k141_413_10.
- 2-Oxoglutarate + 2 Reduced ferredoxin + L-Glutamine + 2 H+ => 2 Oxidized ferredoxin + 2 L-Glutamate in the cytosol. L-glutamate ferredoxin oxidoreductase (EC 1.4.7.1), encoded by k141_275_18.

Genes: k141_157_140, k141_462_27, k141_157_141, k141_413_10, k141_275_18, k141_513_6, k141_170_120, k141_472_12, k141_373_31, k141_433_7, k141_201_93